HT29 (SysBioChalmers/EnzymeConstrained_humanModels): Fatty acid elongation (even-chain)
Organism: Homo sapiens
20 reactions and 9 genes.

- H+ + malonyl-CoA + palmitoyl-CoA -> 3-oxooctadecanoyl-CoA + CO2 + CoA in the cytosol. Very-Long-Chain 3-Oxoacyl Coenzyme A Synthase (EC 2.3.1.199), encoded by ELOVL1 or ELOVL7 or ELOVL6. PMID 16564093, 19505953, 17583696, 12032166, 11567032.
- 3-oxooctadecanoyl-CoA + H+ + NADPH -> 3-hydroxyoctadecanoyl-CoA + NADP+ in the cytosol. HMR_2191 (EC 1.1.1.330), encoded by HSD17B12. PMID 10479480, 12482854.
- 3-hydroxyoctadecanoyl-CoA -> (2E)-octadecenoyl-CoA + H2O in the cytosol. Very-Long-Chain (3R)-3-Hydroxyacyl Coenzyme A Dehydratase (EC 4.2.1.134), encoded by HACD3 or HIGD2A or HACD1 or HACD2. PMID 16564093, 4379659.
- (2E)-octadecenoyl-CoA + H+ + NADPH -> NADP+ + stearoyl-CoA in the cytosol. HMR_2194 (EC 1.3.1.93), encoded by TECR. PMID 12482854, 10479480.
- H+ + malonyl-CoA + stearoyl-CoA -> 3-oxoeicosanoyl-CoA + CO2 + CoA in the cytosol. HMR_2201 (EC 2.3.1.199), encoded by ELOVL1 or ELOVL7 or ELOVL6. PMID 10479480.
- 3-oxoeicosanoyl-CoA + H+ + NADPH -> 3-hydroxyeicosanoyl-CoA + NADP+ in the cytosol. HMR_2202 (EC 1.1.1.330), encoded by HSD17B12. PMID 10479480.
- 3-hydroxyeicosanoyl-CoA -> (2E)-eicosenoyl-CoA + H2O in the cytosol. HMR_2203 (EC 4.2.1.134), encoded by HACD3 or HIGD2A or HACD1 or HACD2. PMID 10479480.
- (2E)-eicosenoyl-CoA + H+ + NADPH -> eicosanoyl-CoA + NADP+ in the cytosol. HMR_2204 (EC 1.3.1.93), encoded by TECR. PMID 10479480.
- eicosanoyl-CoA + H+ + malonyl-CoA -> 3-oxodocosanoyl-CoA + CO2 + CoA in the cytosol. HMR_2205 (EC 2.3.1.199), encoded by ELOVL1 or ELOVL7 or ELOVL6. PMID 10479480, 19826053.
- 3-oxodocosanoyl-CoA + H+ + NADPH -> 3-hydroxydocosanoyl-CoA + NADP+ in the cytosol. HMR_2208 (EC 1.1.1.330), encoded by HSD17B12. PMID 10479480.
- 3-hydroxydocosanoyl-CoA -> (2E)-docosenoyl-CoA + H2O in the cytosol. HMR_2209 (EC 4.2.1.134), encoded by HACD3 or HIGD2A or HACD1 or HACD2. PMID 10479480.
- (2E)-docosenoyl-CoA + H+ + NADPH -> docosanoyl-CoA + NADP+ in the cytosol. Very-Long-Chain Enoyl Coenzyme A Reductase (EC 1.3.1.93), encoded by TECR. PMID 10479480.
- docosanoyl-CoA + H+ + malonyl-CoA -> 3-oxotetracosanoyl-CoA + CO2 + CoA in the cytosol. Very-Long-Chain 3-Oxoacyl Coenzyme A Synthase (EC 2.3.1.199), encoded by ELOVL1 or ELOVL7 or ELOVL6. PMID 10479480.
- 3-oxotetracosanoyl-CoA + H+ + NADPH -> 3-hydroxytetracosanoyl-CoA + NADP+ in the cytosol. HMR_2212 (EC 1.1.1.330), encoded by HSD17B12. PMID 10479480.
- 3-hydroxytetracosanoyl-CoA -> (2E)-tetracosenoyl-CoA + H2O in the cytosol. HMR_2213 (EC 4.2.1.134), encoded by HACD3 or HIGD2A or HACD1 or HACD2. PMID 10479480.
- (2E)-tetracosenoyl-CoA + H+ + NADPH -> NADP+ + tetracosanoyl-CoA in the cytosol. HMR_2214 (EC 1.3.1.93), encoded by TECR. PMID 10479480.
- H+ + malonyl-CoA + tetracosanoyl-CoA -> 3-oxohexacosanoyl-CoA + CO2 + CoA in the cytosol. Very-Long-Chain 3-Oxoacyl Coenzyme A Synthase (EC 2.3.1.199), encoded by ELOVL1 or ELOVL7 or ELOVL6. PMID 18728184, 16036915.
- 3-oxohexacosanoyl-CoA + H+ + NADPH -> 3-hydroxyhexacosanoyl-CoA + NADP+ in the cytosol. Very-Long-Chain 3-Oxoacyl Coenzyme A Reductase (EC 1.1.1.330), encoded by HSD17B12.
- 3-hydroxyhexacosanoyl-CoA -> (2E)-hexacosenoyl-CoA + H2O in the cytosol. Very-Long-Chain (3R)-3-Hydroxyacyl Coenzyme A Dehydratase (EC 4.2.1.134), encoded by HACD3 or HIGD2A or HACD1 or HACD2.
- (2E)-hexacosenoyl-CoA + H+ + NADPH -> hexacosanoyl-CoA + NADP+ in the cytosol. Very-Long-Chain Enoyl Coenzyme A Reductase (EC 1.3.1.93), encoded by TECR.